Cardiolipin Biosynthesis CL(18:4(6Z,9Z,12Z,15Z)/16:1(9Z)/22:5(7Z,10Z,13Z,16Z,19Z)/16:1(9Z)) (SMP0219409)

Organism: Homo sapiens
Category: Metabolic

Description
Cardiolipin (CL) is an important component of the inner mitochondrial membrane where it constitutes about 20% of the total lipid composition. It is essential for the optimal function of numerous enzymes that are involved in mitochondrial energy metabolism (Wikipedia). Cardiolipin biosynthesis occurs mainly in the mitochondria, but there also exists an alternative synthesis route for CDP-diacylglycerol that takes place in the endoplasmic reticulum. This second route may supplement this pathway. All membrane-localized enzymes are coloured dark green in the image. First, dihydroxyacetone phosphate (or glycerone phosphate) from glycolysis is used by the cytosolic enzyme glycerol-3-phosphate dehydrogenase [NAD(+)] to synthesize sn-glycerol 3-phosphate. Second, the mitochondrial outer membrane enzyme glycerol-3-phosphate acyltransferase esterifies an acyl-group to the sn-1 position of sn-glycerol 3-phosphate to form 1-acyl-sn-glycerol 3-phosphate (lysophosphatidic acid or LPA). Third, the enzyme 1-acyl-sn-glycerol-3-phosphate acyltransferase converts LPA into phosphatidic acid (PA or 1,2-diacyl-sn-glycerol 3-phosphate) by esterifying an acyl-group to the sn-2 position of the glycerol backbone. PA is then transferred to the inner mitochondrial membrane to continue cardiolipin synthesis. Fourth, magnesium-dependent phosphatidate cytidylyltransferase catalyzes the conversion of PA into CDP-diacylglycerol. Fifth, CDP-diacylglycerol--glycerol-3-phosphate 3-phosphatidyltransferase synthesizes phosphatidylglycerophosphate (PGP). Sixth, phosphatidylglycerophosphatase and protein-tyrosine phosphatase dephosphorylates PGP to form phosphatidylglycerol (PG). Last, cardiolipin synthase catalyzes the synthesis of cardiolipin by transferring a phosphatidyl group from a second CDP-diacylglycerol to PG. It requires a divalent metal cation cofactor.

Reactions among these elements
1. Dihydroxyacetone phosphate + NADH => Glycerol 3-phosphate + NAD; enzyme: Glycerol-3-phosphate dehydrogenase [NAD(+)], cytoplasmic (GPD1)
2. Stearidonoyl-CoA + Glycerol 3-phosphate => Coenzyme A + LysoPA(18:4(6Z,9Z,12Z,15Z)/0:0); enzyme: Glycerol-3-phosphate acyltransferase (GPAM)

Proteins
Glycerol-3-phosphate dehydrogenase [NAD(+)], cytoplasmic (GPD1, P21695); 1-Acyl-sn-glycerol-3-phosphate acyltransferase epsilon (AGPAT5, Q9NUQ2); Phosphatidate cytidylyltransferase 2 (CDS2, O95674); CDP-diacylglycerol--glycerol-3-phosphate 3-phosphatidyltransferase, mitochondrial (PGS1, Q32NB8); Phosphatidylglycerophosphatase and protein-tyrosine phosphatase 1 (PTPMT1, Q8WUK0); Cardiolipin synthase (CRLS1, Q9UJA2); Glycerol-3-phosphate acyltransferase

Genes in the diagram
GPAM

Metabolites
CDP-DG(22:5(7Z,10Z,13Z,16Z,19Z)/16:1(9Z)); Coenzyme A; Cytidine monophosphate; Cytidine triphosphate; Dihydroxyacetone phosphate; Glycerol 3-phosphate; Hydrogen Ion; LysoPA(18:4(6Z,9Z,12Z,15Z)/0:0); NAD; NADH; PA(18:4(6Z,9Z,12Z,15Z)/16:1(9Z)); Palmitoleyl-CoA; PG(16:0/16:0); Phosphate; Pyrophosphate; Stearidonoyl-CoA; Water

References
PMID 16678169, PMID 21173190, PMID 22409430, PMID 18238778, PMID 24549054, PMID 7772607, PMID 14702039, PMID 17974005